Staphylococcus aureus subsp. aureus JH1 SEED model (ModelSEED/ProjectNotebooks): Exchange and demand reactions
Organism: Staphylococcus aureus subsp. aureus JH1
90 reactions.

Boundary reactions, extracellular, both ways: BIOT; L-Methionine S-oxide; Riboflavin; Heme; Thiamin; 2-(beta-D-Glucosyl)-sn-glycerol; Na+; met-L-ala-L; L-Isoleucine; Maltose; Choline; Carnitine; Vitamin B12r; Ca2+; H2O; ala-L-glu-L; D-Glucose; gly-asp-L; gly-pro-L; L-Lactate; D-Serine; L-Methionine; Sulfate; D-Alanine; D-Fructose; Thyminose; L-Glutamate; Amylotriose; D-Ribose; Uracil; Ferrichrome; Sucrose; Vitamin B12; Ornithine; Phosphate; Nitrite; Glycerol; Dulcose; XAN; D-Methionine; Fe2+; L-Alanine; Ni2+; Mn2+; Gly-Met; Mg; D-Mannose; ala-L-Thr-L; L-Serine; D-Mannitol; Citrate; H+; Zn2+; Arsenite; L-Cysteine; Co2+; Gly-Gln; L-Leucine; L-Proline; Ala-Leu; O2; Cu2+; Glycine; L-Arginine; Molybdate; Cbl; CO2; L-alanylglycine; Arsenate; K+; L-methionine R-oxide; Ala-His; Glycerol-3-phosphate; BET; Fe(III)dicitrate; Cl-; ala-L-asp-L; GLCN; gly-glu-L; TRHL; gly-asn-L; N-Acetyl-D-glucosamine; L-Arabinose; fe3; Nitrate; L-Glutamine; Cys-Gly; Choline sulfate; Ala-Gln.
Boundary reactions, cytosol, both ways: Biomass.